Cardiolipin Biosynthesis CL(a-13:0/15:0/15:0/i-17:0) (SMP0311127)

Organism: Mus musculus
Category: Metabolite Pathway / Metabolic

Description:
Cardiolipin (CL) is an important component of the inner mitochondrial membrane where it constitutes about 20% of the total lipid composition. It is essential for the optimal function of numerous enzymes that are involved in mitochondrial energy metabolism (Wikipedia). Cardiolipin biosynthesis occurs mainly in the mitochondria, but there also exists an alternative synthesis route for CDP-diacylglycerol that takes place in the endoplasmic reticulum. This second route may supplement this pathway. All membrane-localized enzymes are coloured dark green in the image. First, dihydroxyacetone phosphate (or glycerone phosphate) from glycolysis is used by the cytosolic enzyme glycerol-3-phosphate dehydrogenase [NAD(+)] to synthesize sn-glycerol 3-phosphate. Second, the mitochondrial outer membrane enzyme glycerol-3-phosphate acyltransferase esterifies an acyl-group to the sn-1 position of sn-glycerol 3-phosphate to form 1-acyl-sn-glycerol 3-phosphate (lysophosphatidic acid or LPA). Third, the enzyme 1-acyl-sn-glycerol-3-phosphate acyltransferase converts LPA into phosphatidic acid (PA or 1,2-diacyl-sn-glycerol 3-phosphate) by esterifying an acyl-group to the sn-2 position of the glycerol backbone. PA is then transferred to the inner mitochondrial membrane to continue cardiolipin synthesis. Fourth, magnesium-dependent phosphatidate cytidylyltransferase catalyzes the conversion of PA into CDP-diacylglycerol. Fifth, CDP-diacylglycerol--glycerol-3-phosphate 3-phosphatidyltransferase synthesizes phosphatidylglycerophosphate (PGP). Sixth, phosphatidylglycerophosphatase and protein-tyrosine phosphatase dephosphorylates PGP to form phosphatidylglycerol (PG). Last, cardiolipin synthase catalyzes the synthesis of cardiolipin by transferring a phosphatidyl group from a second CDP-diacylglycerol to PG. It requires a divalent metal cation cofactor.

References:
PMID 3027100, PMID 3755721, PMID 3015943, PMID 1721057, PMID 16682971, PMID 16141072